iCZ843_M_2 (abzuniga22/gem3): Pyruvate metabolism
Organism: an organism or community that the file does not name
18 reactions and 10 genes.
The model file names no subsystems; reactions are grouped by the subsystem or pathway that their identifiers have in BiGG, VMH, KEGG or MetaCyc, so a group may be only a fragment of its pathway.

reaction | equation | compartment | EC | gene rule | PMID
PDHam2mi: Pyruvate dehydrogenase (lipoamide), mitochondrial irreversible | 2-(alpha-Hydroxyethyl)thiamine diphosphate + Lipoamide -> S-Acetyldihydrolipoamide + Thiamine diphosphate | mitochondrion | 1.2.4.1 | maker_Scaffold_69-augustus-gene-0.78 and maker_Scaffold_921-snap-gene-0.29 | -
ACS: acetyl-CoA synthetase | Acetate + ATP + Coenzyme A -> Acetyl-CoA + AMP + Diphosphate | cytoplasm | 6.2.1.1 | maker_Scaffold_119-augustus-gene-0.91 | -
ACALD: Acetaldehyde dehydrogenase (acetylating) | Acetaldehyde + Coenzyme A + Nicotinamide adenine dinucleotide -> Acetyl-CoA + H+ + Nicotinamide adenine dinucleotide - reduced | cytoplasm | 1.2.1.10 | - | -
ACALDh: Acetaldehyde dehydrogenase (acetylating), chloroplast | Acetaldehyde + Coenzyme A + Nicotinamide adenine dinucleotide -> Acetyl-CoA + H+ + Nicotinamide adenine dinucleotide - reduced | chloroplast | 1.2.1.10 | - | -
ACCOAhi: Acetyl-CoA carboxylase | Acetyl-CoA + ATP + Bicarbonate -> ADP + Malonyl-CoA + Phosphate | chloroplast | 6.4.1.2 | (maker_Scaffold_1205-snap-gene-0.16) or (snap_masked_Scaffold_1320-abinit-gene-0.2) | -
IPPSh: 2-isopropylmalate synthase, chloroplast | 3-Methyl-2-oxobutanoate + Acetyl-CoA + H2O -> 3-Carboxy-3-hydroxy-4-methylpentanoate + Coenzyme A + H+ | chloroplast | 2.3.3.13 | maker_Scaffold_757-snap-gene-0.22 | -
PTArh: phosphotransacetylase | Acetyl-CoA + Phosphate <-> Acetyl phosphate + Coenzyme A | chloroplast | 2.3.1.8 | - | -
ACKrh: acetate kinase, chloroplast | Acetate + ATP <-> Acetyl phosphate + ADP | chloroplast | 2.7.2.1, 2.7.2.15 | maker_Scaffold_1030-augustus-gene-0.12 | -
APhi: Acylphosphatase | Acetyl phosphate + H2O -> Acetate + H+ + Phosphate | chloroplast | 3.6.1.7 | - | -
ACKrm: acetate kinase, mitochondrial | Acetate + ATP <-> Acetyl phosphate + ADP | mitochondrion | 2.7.2.1, 2.7.2.15 | maker_Scaffold_1030-augustus-gene-0.12 | -
PTArm: phosphotransacetylase, mitochondrial | Acetyl-CoA + Phosphate <-> Acetyl phosphate + Coenzyme A | mitochondrion | 2.3.1.8 | - | -
GLYOXm: Hydroxyacylglutathione hydrolase | H2O + (R)-S-Lactoylglutathione -> Reduced glutathione + H+ + D-Lactate | mitochondrion | 3.1.2.6 | maker_Scaffold_53-snap-gene-0.118 | -
LDHm: D-lactate dehydrogenase | D-Lactate + Nicotinamide adenine dinucleotide <-> H+ + Nicotinamide adenine dinucleotide - reduced + Pyruvate | mitochondrion | 1.1.1.28 | - | -
PFLACTm: Formate C-acetyltransferase, mitochondrial | Coenzyme A + Pyruvate -> Acetyl-CoA + Formate | mitochondrion | 2.3.1.54 | - | -
ACDHmi: acetaldehyde-CoA dehydrogenase, mitochondrial | Acetyl-CoA + 2 H+ + 2 Nicotinamide adenine dinucleotide - reduced -> Coenzyme A + Ethanol + 2 Nicotinamide adenine dinucleotide | mitochondrion | - | maker_Scaffold_532-augustus-gene-0.59 | -
PYRDC: pyruvate carboxy-lyase (acetaldehyde-forming) | H+ + Pyruvate -> Acetaldehyde + CO2 | mitochondrion | 4.1.1.1 | maker_Scaffold_1070-snap-gene-0.70 | -
LLDHh: L-lactate dehydrogenase | L-Lactate + Nicotinamide adenine dinucleotide <-> H+ + Nicotinamide adenine dinucleotide - reduced + Pyruvate | chloroplast | 1.1.1.27 | - | -
PFLh: pyruvate formate lyase | Coenzyme A + Pyruvate -> Acetyl-CoA + Formate | chloroplast | 2.3.1.54 | - | -